CBE_2026 (Harry-Pollitt/cbe_draft_gem): Transport, Lysosomal
Organism: an organism or community that the file does not name
7 reactions.
The model file names no subsystems; reactions are grouped by the subsystem or pathway that their identifiers have in BiGG, VMH, KEGG or MetaCyc, so a group may be only a fragment of its pathway.

Boundary reactions, extracellular space, leaves the system: Guanosine; Lactose; Maltose; Maltotriose; Thymidine; Uridine; D-Xylose.